# Cardiolipin Biosynthesis CL(a-13:0/18:2(9Z,11Z)/i-15:0/a-21:0) (SMP0043487, PW044391)

Organism: Homo sapiens
Category: Metabolite Pathway / Disease

## Reactions and transport
1. NADH + Dihydroxyacetone phosphate + Hydrogen Ion => NAD + Glycerol 3-phosphate; enzyme: Glycerol-3-phosphate dehydrogenase [NAD(+)], cytoplasmic (GPD1)
2. Anteisotridecanoyl-CoA + Glycerol 3-phosphate => Coenzyme A + LPA(a-13:0/0:0); enzyme: Glycerol-3-phosphate acyltransferase 1, mitochondrial (GPAM)
3. LPA(a-13:0/0:0) + (9Z,11Z)-Octadecadienoyl-CoA => Coenzyme A + PA(a-13:0/18:2(9Z,11Z)); enzyme: 1-acyl-sn-glycerol-3-phosphate acyltransferase epsilon (AGPAT5)
4. Cytidine triphosphate + PA(a-13:0/18:2(9Z,11Z)) => CDP-DG(a-13:0/18:2(9Z,11Z)) + Pyrophosphate; enzyme: Phosphatidate cytidylyltransferase 2 (CDS2); EC 2.7.7.41
5. CDP-DG(a-13:0/18:2(9Z,11Z)) + Glycerol 3-phosphate => Cytidine monophosphate + PGP(a-13:0/18:2(9Z,11Z)); enzyme: CDP-diacylglycerol--glycerol-3-phosphate 3-phosphatidyltransferase, mitochondrial (PGS1); EC 2.7.8.5
6. Water + PGP(a-13:0/18:2(9Z,11Z)) => PG(a-13:0/18:2(9Z,11Z)) + Phosphate; enzyme: Phosphatidylglycerophosphatase and protein-tyrosine phosphatase 1 (PTPMT1)
7. PG(a-13:0/18:2(9Z,11Z)) + CDP-DG(i-15:0/a-21:0) => Cytidine monophosphate + CL(a-13:0/18:2(9Z,11Z)/i-15:0/a-21:0); enzyme: Cardiolipin synthase (CRLS1)

## Linked pathways
Glycolysis via Dihydroxyacetone phosphate

## Proteins
Phosphatidate cytidylyltransferase 2 (CDS2, O95674); Cardiolipin synthase (CRLS1, Q9UJA2); CDP-diacylglycerol--glycerol-3-phosphate 3-phosphatidyltransferase, mitochondrial (PGS1, Q32NB8); Glycerol-3-phosphate acyltransferase 1, mitochondrial (GPAM, Q9HCL2); Glycerol-3-phosphate dehydrogenase [NAD(+)], cytoplasmic (GPD1, P21695); Phosphatidylglycerophosphatase and protein-tyrosine phosphatase 1 (PTPMT1, Q8WUK0); 1-acyl-sn-glycerol-3-phosphate acyltransferase epsilon (AGPAT5, Q9NUQ2)

## Metabolites
(9Z,11Z)-Octadecadienoyl-CoA; Anteisotridecanoyl-CoA; CDP-DG(a-13:0/18:2(9Z,11Z)); CDP-DG(i-15:0/a-21:0); CL(a-13:0/18:2(9Z,11Z)/i-15:0/a-21:0); Coenzyme A; Cytidine monophosphate; Cytidine triphosphate; Dihydroxyacetone phosphate; Glycerol 3-phosphate; Hydrogen Ion; LPA(a-13:0/0:0); NAD; NADH; PA(a-13:0/18:2(9Z,11Z)); PG(a-13:0/18:2(9Z,11Z)); PGP(a-13:0/18:2(9Z,11Z)); Phosphate; Pyrophosphate; Water

## Description
Cardiolipin (CL) is an important component of the inner mitochondrial membrane where it constitutes about 20% of the total lipid composition. It is essential for the optimal function of numerous enzymes that are involved in mitochondrial energy metabolism. (Wikipedia) Cardiolipin biosynthesis occurs mainly in the mitochondria, but there also exists an alternative synthesis route for CDP-diacylglycerol that takes place in the endoplasmic reticulum. This second route may supplement this pathway. All membrane-localized enzymes are coloured dark green in the image. First, dihydroxyacetone phosphate (or glycerone phosphate) from glycolysis is used by the cytosolic enzyme glycerol-3-phosphate dehydrogenase [NAD(+)] to synthesize sn-glycerol 3-phosphate. Second, the mitochondrial outer membrane enzyme glycerol-3-phosphate acyltransferase esterifies an acyl-group to the sn-1 position of sn-glycerol 3-phosphate to form 1-acyl-sn-glycerol 3-phosphate (lysophosphatidic acid or LPA). Third, the enzyme 1-acyl-sn-glycerol-3-phosphate acyltransferase converts LPA into phosphatidic acid (PA or 1,2-diacyl-sn-glycerol 3-phosphate) by esterifying an acyl-group to the sn-2 position of the glycerol backbone. PA is then transferred to the inner mitochondrial membrane to continue cardiolipin synthesis. Fourth, magnesium-dependent phosphatidate cytidylyltransferase catalyzes the conversion of PA into CDP-diacylglycerol. Fifth, CDP-diacylglycerol--glycerol-3-phosphate 3-phosphatidyltransferase synthesizes phosphatidylglycerophosphate (PGP). Sixth, phosphatidylglycerophosphatase and protein-tyrosine phosphatase dephosphorylates PGP to form phosphatidylglycerol (PG). Last, cardiolipin synthase catalyzes the synthesis of cardiolipin by transferring a phosphatidyl group from a second CDP-diacylglycerol to PG. It requires a divalent metal cation cofactor. Newly synthesized cardiolipins undergo remodeling, a process carried out by the enzyme tafazzin. A mutated tafazzin gene disrupts this post-synthetic remodeling and causes Barth syndrome (BTHS), an X-linked human disease (PMID: 16973164). BTHS patients seem to lack acyl specificity and consequently, many potential cardiolipin species can exist (PMID: 16226238).

## References
PMID 16678169, PMID 21173190, PMID 22409430, PMID 18238778, PMID 16460752, PMID 24549054, PMID 7772607, PMID 14702039, PMID 17974005